Folate biosynthesis in Chromohalobacter israelensis DSM 3043
Subsystem of KBase model GCF_000055785.1, a genome-scale metabolic model of Chromohalobacter israelensis DSM 3043. It holds 13 reactions and 10 genes.
The model file names no subsystems; reactions are grouped by the subsystem or pathway that their identifiers have in BiGG, VMH, KEGG or MetaCyc, so a group may be only a fragment of its pathway.

reaction | equation | compartment | EC | gene rule | PMID
chorismate:L-glutamine aminotransferase | L-Glutamine + Chorismate <-> L-Glutamate + ADC | cytosol | 2.6.1.85 | CSAL_RS13630 or CSAL_RS11810 or pabB [CSAL_RS12300] | -
7,8-dihydropteroate:L-glutamate ligase (ADP-forming) | ATP + L-Glutamate + Dihydropteroate -> ADP + Phosphate + H+ + Dihydrofolate | cytosol | 6.3.2.12, 6.3.2.17 | folC [CSAL_RS06430] | -
Tetrahydrofolate:L-glutamate gamma-ligase (ADP-forming) | ATP + L-Glutamate + Tetrahydrofolate -> ADP + Phosphate + H+ + THF-L-glutamate | cytosol | 6.3.2.17 | folC [CSAL_RS06430] | -
4-amino-4-deoxychorismate pyruvate-lyase | ADC -> Pyruvate + H+ + ABEE | cytosol | 4.1.3.38 | pabC [CSAL_RS08170] | -
2-amino-4-hydroxy-6-hydroxymethyl-7,8-dihydropteridine-diphosphate:4-aminobenzoate 2-amino-4-hydroxydihydropteridine-6-methenyltransferase | ABEE + 2-Amino-4-hydroxy-6-hydroxymethyl-7-8-dihydropteridinediphosphate -> PPi + H+ + Dihydropteroate | cytosol | 2.5.1.15 | folP [CSAL_RS15605] | -
2-amino-4-hydroxy-6-hydroxymethyl-7,8-dihydropteridine:4-aminobenzoate 2-amino-4-hydroxydihydropteridine-6-methenyltransferase | ABEE + 6-hydroxymethyl dihydropterin <-> H2O + Dihydropteroate | cytosol | 2.5.1.15 | folP [CSAL_RS15605] | -
GTP 8,9-hydrolase | H2O + GTP -> Formamidopyrimidine nucleoside triphosphate | cytosol | 3.5.4.16 | folE [CSAL_RS11670] or folE2 [CSAL_RS00960] | -
formamidopyrimidine nucleoside triphosphate amidohydrolase | H2O + Formamidopyrimidine nucleoside triphosphate <-> Formate + H+ + 2,5-Diaminopyrimidine nucleoside triphosphate | cytosol | 3.5.4.16 | folE [CSAL_RS11670] or folE2 [CSAL_RS00960] | -
2,5-Diaminopyrimidine nucleoside triphosphate mutase | 2,5-Diaminopyrimidine nucleoside triphosphate <-> 2,5-Diamino-6-(5'-triphosphoryl-3',4'-trihydroxy-2'-oxopentyl)- amino-4-oxopyrimidine | cytosol | 3.5.4.16 | folE [CSAL_RS11670] or folE2 [CSAL_RS00960] | -
2-Amino-4-hydroxy-6-(erythro-1,2,3-trihydroxypropyl) dihydropteridine triphosphate hydrolase | 2,5-Diamino-6-(5'-triphosphoryl-3',4'-trihydroxy-2'-oxopentyl)- amino-4-oxopyrimidine -> H2O + 7,8-Dihydroneopterin 3'-triphosphate | cytosol | 3.5.4.16 | folE [CSAL_RS11670] or folE2 [CSAL_RS00960] | -
2-Amino-4-hydroxy-6-(erythro-1,2,3-trihydroxypropyl) dihydropteridine triphosphate phosphohydrolase (alkaline optimum) | 3 H2O + 7,8-Dihydroneopterin 3'-triphosphate -> 3 Phosphate + 3 H+ + Dihydroneopterin | cytosol | 3.1.3.1 | - | -
2-amino-4-hydroxy-6-(D-erythro-1,2,3-trihydroxypropyl)-7,8-dihydropteridine glycolaldehyde-lyase | Dihydroneopterin <-> Glycolaldehyde + 6-hydroxymethyl dihydropterin | cytosol | 4.1.2.25 | folB [CSAL_RS04980] | -
ATP:2-amino-4-hydroxy-6-hydroxymethyl-7,8-dihydropteridine 6'-pyrophosphotransferase | ATP + 6-hydroxymethyl dihydropterin <-> AMP + H+ + 2-Amino-4-hydroxy-6-hydroxymethyl-7-8-dihydropteridinediphosphate | cytosol | 2.7.6.3 | folK [CSAL_RS15515] and folK [CSAL_RS04975] | -